One subsystem of Gut microbiome atlas model msp_0087, a genome-scale metabolic model of Lachnospira pectinoschiza (metagenomic species pangenome msp_0087): 50 reactions.
The model file names no subsystems; reactions are grouped by the subsystem or pathway that their identifiers have in BiGG, VMH, KEGG or MetaCyc, so a group may be only a fragment of its pathway.

- H2O + UDP-glucose => Glucose-1-phosphate + UMP in the cytosol. UDPglucose pyrophosphohydrolase (EC 3.6.1.8, 3.6.1.9, 3.6.1.45), no gene assigned.
- ATP + UMP <=> ADP + UDP in the cytosol. ATP:nucleoside-phosphate phosphotransferase (EC 2.7.4.4, 2.7.4.14, 2.7.4.22, 2.7.4.-), no gene assigned.
- H2O + UMP => Phosphate + H+ + Uridine in the cytosol. Uridine 5'-monophosphate phosphohydrolase (EC 3.1.3.5, 3.1.3.5), no gene assigned.
- ATP + Uridine => ADP + UMP in the cytosol. ATP:uridine 5'-phosphotransferase (EC 2.7.1.48), no gene assigned.
- H+ + Orotidylic acid <=> CO2 + UMP in the cytosol. Orotidine-5'-phosphate carboxy-lyase (EC 4.1.1.23), no gene assigned.
- UTP + Uridine => UDP + UMP in the cytosol. UTP:uridine 5'-phosphotransferase (EC 2.7.1.48), no gene assigned.
- GTP + Uridine => GDP + UMP in the cytosol. GTP:uridine 5'-phosphotransferase (EC 2.7.1.48), no gene assigned.
- ITP + Uridine => IDP + UMP in the cytosol. ITP:uridine 5'-phosphotransferase (EC 2.7.1.48), no gene assigned.
- Phosphate + H+ + Uridine <=> Uracil + Ribose 1-phosphate in the cytosol. Uridine:orthophosphate ribosyltransferase (EC 2.4.2.2, 2.4.2.3), no gene assigned.
- Uracil + PRPP => PPi + UMP in the cytosol. UMP:pyrophosphate phosphoribosyltransferase (EC 2.4.2.9), no gene assigned.
- Phosphate + H+ + Deoxyuridine <=> Uracil + deoxyribose-1-phosphate in the cytosol. deoxyuridine:orthophosphate 2-deoxy-D-ribosyltransferase (EC 2.4.2.1, 2.4.2.4, 2.4.2.23, 2.4.2.2), no gene assigned.
- Phosphate + H+ + Thymidine <=> Thymine + deoxyribose-1-phosphate in the cytosol. Thymidine:orthophosphate deoxyribosyltransferase (EC 2.4.2.4), no gene assigned.
- Phosphate + H+ + Cytidine <=> Cytosine + Ribose 1-phosphate in the cytosol. Cytidine:orthophosphate alpha-D-ribosyltransferase (EC 2.4.2.2), no gene assigned.
- H2O + CMP <=> ribose-5-phosphate + Cytosine in the cytosol. Cytidine-5'-monophosphate phosphoribo(deoxyribo)hydrolase (EC 3.2.2.10), no gene assigned.
- H2O + H+ + Cytosine => NH3 + Uracil in the cytosol. Cytosine aminohydrolase (EC 3.5.4.1), no gene assigned.
- dGTP + Uridine => UMP + dGDP in the cytosol. dGTP:uridine 5'-phosphotransferase (EC 2.7.1.48), no gene assigned.
- Uridine + dUTP => UMP + dUDP in the cytosol. dUTP:uridine 5'-phosphotransferase (EC 2.7.1.48), no gene assigned.
- ATP + dUMP <=> ADP + dUDP in the cytosol. ATP:dTMP phosphotransferase (EC 2.7.4.4, 2.7.4.9), no gene assigned.
- H2O + CMP => Phosphate + H+ + Cytidine in the cytosol. Cytidine-5'-monophosphate phosphohydrolase (EC 3.1.3.5, 3.1.3.5), no gene assigned.
- ATP + Cytidine => ADP + CMP in the cytosol. ATP:cytidine 5'-phosphotransferase (EC 2.7.1.48), no gene assigned.
- UTP + Cytidine => UDP + CMP in the cytosol. UTP:cytidine 5'-phosphotransferase (EC 2.7.1.48), no gene assigned.
- GTP + Cytidine => GDP + CMP in the cytosol. GTP:cytidine 5'-phosphotransferase (EC 2.7.1.48), no gene assigned.
- ITP + Cytidine => CMP + IDP in the cytosol. ITP:cytidine 5'-phosphotransferase (EC 2.7.1.48), no gene assigned.
- H2O + H+ + Cytidine => NH3 + Uridine in the cytosol. Cytidine aminohydrolase (EC 3.5.4.5), no gene assigned.
- dGTP + Cytidine => CMP + dGDP in the cytosol. dGTP:cytidine 5'-phosphotransferase (EC 2.7.1.48), no gene assigned.
- dUTP + Cytidine => CMP + dUDP in the cytosol. dUTP:cytidine 5'-phosphotransferase (EC 2.7.1.48), no gene assigned.
- ATP + CMP <=> ADP + CDP in the cytosol. ATP:CMP phosphotransferase (EC 2.7.4.14), no gene assigned.
- H2O + 2 ATP + L-Glutamine + H2CO3 => 2 ADP + Phosphate + L-Glutamate + H+ + Carbamoylphosphate in the cytosol. Carbon-dioxide:L-glutamine amido-ligase (ADP-forming, (EC 6.3.5.5), no gene assigned.
- L-Aspartate + Carbamoylphosphate => Phosphate + 2 H+ + N-Carbamoyl-L-aspartate in the cytosol. Carbamoyl-phosphate:L-aspartate carbamoyltransferase (EC 2.1.3.2), no gene assigned.
- H2O + S-Dihydroorotate <=> H+ + N-Carbamoyl-L-aspartate in the cytosol. (S)-Dihydroorotate amidohydrolase (EC 3.5.2.3), no gene assigned.
- H2O + UppppU => UTP + UMP in the cytosol. P1,P4-Bis(5'-nucleosyl)-tetraphosphate nucleotidohydrolase (EC 3.6.1.17), no gene assigned.
- ATP + NH3 + UTP <=> ADP + Phosphate + CTP + 2 H+ in the cytosol. UTP:ammonia ligase(ADP-forming) (EC 6.3.4.2), no gene assigned.
- H2O + CTP => PPi + CMP in the cytosol. CTP pyrophosphohydrolase (EC 3.6.1.8), no gene assigned.
- H2O + CTP + H+ => NH3 + UTP in the cytosol. CTP aminohydrolase (EC 3.5.4.13), no gene assigned.
- H2O + ATP + L-Glutamine + UTP => ADP + Phosphate + L-Glutamate + CTP + 2 H+ in the cytosol. UTP:ammonia ligase(ADP-forming) (EC 6.3.4.2), no gene assigned.
- H2O + UTP => PPi + UMP in the cytosol. Uridine triphosphate pyrophosphohydrolase (EC 3.6.1.8, 3.6.1.19), no gene assigned.
- UTP + trdrd => H2O + dUTP + trdox in the cytosol. Ribonucleotide reductase: UTP (EC 1.17.4.2), no gene assigned.
- H2O + dUTP => PPi + dUMP in the cytosol. dUTP nucleotidohydrolase (EC 3.6.1.19, 3.6.1.23), no gene assigned.
- H2O + dUMP => Phosphate + H+ + Deoxyuridine in the cytosol. 5'-nucleotidase (dUMP) (EC 3.1.3.5, 3.1.3.5), no gene assigned.
- ATP + Deoxyuridine => ADP + dUMP in the cytosol. ATP:deoxyuridine 5'-phosphotransferase (EC 2.7.1.21), no gene assigned.
- H2O + H+ + 5-Methylcytosine => NH3 + Thymine in the cytosol. 5-Methylcytosine aminohydrolase (EC 3.5.4.1), no gene assigned.
- NADH + H+ + Orotate => NAD + S-Dihydroorotate in the cytosol. (S)-Dihydroorotate:(acceptor) oxidoreductase (EC 1.3.1.14, 1.3.99.11, 1.3.3.2), no gene assigned.
- PRPP + Orotate => PPi + Orotidylic acid in the cytosol. Orotidine-5'-phosphate:pyrophosphate phosphoribosyltransferase (EC 2.4.2.10), no gene assigned.
- ATP + dTMP <=> ADP + dTDP in the cytosol. ATP:dTMP phosphotransferase (EC 2.7.4.12, 2.7.4.9), no gene assigned.
- H2O + H+ + Deoxycytidine => NH3 + Deoxyuridine in the cytosol. Deoxycytidine aminohydrolase (EC 3.5.4.14, 3.5.4.5), no gene assigned.
- H2O + 2',3'-Cyclic UMP => 3'-UMP in the cytosol. 2',3'-Cyclic UMP 3'-nucleotidohydrolase (EC 3.1.4.16), no gene assigned.
- H2O + 3'-UMP => Phosphate + H+ + Uridine in the cytosol. Uridine 3'-monophosphate phosphohydrolase (EC 3.1.3.6), no gene assigned.
- H2O + 2',3'-Cyclic CMP => 3'-CMP in the cytosol. 2',3'-Cyclic CMP 3'-nucleotidohydrolase (EC 3.1.4.16), no gene assigned.
- H2O + 3'-CMP => Phosphate + H+ + Cytidine in the cytosol. Cytidine 3'-phosphate phosphohydrolase (EC 3.1.3.6), no gene assigned.
- NADP + trdrd => NADPH + H+ + trdox in the cytosol. TRDR (EC 1.6.4.5, 1.8.1.9), no gene assigned.

Subsystem: Pyrimidine metabolism